One subsystem of AGORA2 Escherichia coli PA15, a genome-scale metabolic model of Escherichia coli PA15, version 2.01: 7 reactions and 9 genes.

1. Sulfate adenyltransferase, EC 2.7.7.4
   ATP + GTP + Water + sulfate => 5-adenylyl sulfate(2-) + GDP + hydrogenphosphate + Diphosphate  (cytosol)
   Genes: ECPA15_RS20410 and ECPA15_RS20405

2. Taurine dioxygenase, EC 1.14.11.17
   2-Oxoglutarate + O2 + Taurine => Aminoacetaldehyde + Carbon dioxide + proton + Sulfite + Succinate  (cytosol)
   Genes: ECPA15_RS03370

3. sulfite reductase (NADPH2), EC 1.8.1.2
   5 proton + 3 Nicotinamide adenine dinucleotide phosphate - reduced + Sulfite => 3 Water + Hydrogen sulfide + 3 Nicotinamide adenine dinucleotide phosphate  (cytosol)
   Genes: 1005496.3.3715_14.peg or 1005496.3.3716_15.peg

4. Thiosulfate Sulfurtransferase, EC 2.8.1.1
   hydrogen cyanide + thiosulfate(2-) <=> proton + Sulfite + thiocyanate  (cytosol)
   Genes: ECPA15_RS23905

5. FMN-dependent monooxygenase taurine
   Reduced FMN + O2 + Taurine => Aminoacetaldehyde + FMN + Water + proton + Sulfite  (cytosol)
   Genes: ECPA15_RS06630

6. AMP,sulfite:thioredoxin-disulfide oxidoreductase(adenosine-5-phosphosulfate-forming), EC 1.8.4.10
   Water + Phosphoadenosine phosphosulfate + Reduced thioredoxin => AMP + 2 proton + hydrogenphosphate + Sulfite + Oxidized thioredoxin  (cytosol)
   Genes: unknown gene and ECPA15_RS20465

7. Thioredoxin reductase (EC 1.8.1.9)
   proton + Nicotinamide adenine dinucleotide phosphate - reduced + Oxidized thioredoxin <=> Nicotinamide adenine dinucleotide phosphate + Reduced thioredoxin  (cytosol)
   Genes: ECPA15_RS06400

Genes: ECPA15_RS20465, ECPA15_RS20410, ECPA15_RS20405, 1005496.3.3715_14.peg, 1005496.3.3716_15.peg, ECPA15_RS03370, ECPA15_RS06630, ECPA15_RS23905, ECPA15_RS06400

Subsystem: Sulfur metabolism